sulfolactate degradation III in an organism or community that the file does not name
Subsystem of filtered-Reactions.tbl (DriesClose/Validation-PaRMMoSaHN), a genome-scale metabolic model of an organism or community that the file does not name. It holds 7 reactions and 3 genes.

- 2-Oxoglutarate + L-Aspartate <=> L-Glutamate + Oxaloacetate in the cytosol. L-Aspartate:2-oxoglutarate aminotransferase (EC 2.6.1.1), encoded by NOEMGP_12130 or NOEMGP_17970 or NOEMGP_22015.
- 2-Oxoglutarate + L-Phenylalanine <=> L-Glutamate + Phenylpyruvate in the cytosol. L-Phenylalanine:2-oxoglutarate aminotransferase (EC 2.6.1.1, 2.6.1.57, 2.6.1.27), encoded by NOEMGP_12130 or NOEMGP_17970 or NOEMGP_22015.
- 2-Oxoglutarate + L-Tyrosine <=> L-Glutamate + p-hydroxyphenylpyruvate in the cytosol. L-Tyrosine:2-oxoglutarate aminotransferase (EC 2.6.1.1), encoded by NOEMGP_12130 or NOEMGP_17970 or NOEMGP_22015.
- 2-Oxoglutarate + L-Cysteine <=> L-Glutamate + Mercaptopyruvate in the cytosol. L-Cysteine:2-oxoglutarate aminotransferase (EC 2.6.1.1), encoded by NOEMGP_12130 or NOEMGP_17970 or NOEMGP_22015.
- 2-Oxoglutarate + L-Cysteate <=> L-Glutamate + 3-Sulfopyruvate in the cytosol. L-Cysteate:2-oxoglutarate aminotransferase (EC 2.6.1.1), encoded by NOEMGP_12130 or NOEMGP_17970 or NOEMGP_22015.
- 2-Oxoglutarate + 3-Sulfinoalanine <=> L-Glutamate + 3-Sulfinopyruvate in the cytosol. 3-Sulfino-L-alanine:2-oxoglutarate aminotransferase (EC 2.6.1.1), encoded by NOEMGP_12130 or NOEMGP_17970 or NOEMGP_22015.
- 2-Oxoglutarate + (2S,4R)-2-amino-4-hydroxypentanedioate <=> L-Glutamate + (2R)-2-hydroxy-4-oxopentanedioate in the cytosol. L-erythro-4-Hydroxyglutamate:2-oxoglutarate aminotransferase (EC 2.6.1.1), encoded by NOEMGP_12130 or NOEMGP_17970 or NOEMGP_22015.